One subsystem of SRR9205603.asm1 (Gibbons-Lab/2021_microbiome_course_data), a genome-scale metabolic model of an organism or community that the file does not name: 3 reactions and 3 genes.
The model file names no subsystems; reactions are grouped by the subsystem or pathway that their identifiers have in BiGG, VMH, KEGG or MetaCyc, so a group may be only a fragment of its pathway.

reaction | equation | compartment | EC | gene rule | PMID
Myo Inositol 1 phosphate synthase | D-Glucose 6-phosphate -> 1D-myo-Inositol 1-phosphate | cytosol | 5.5.1.4 | k141_78_106 or k141_9_35 | -
1D-myo-inositol-3-phosphate lyase (isomerizing) | D-Glucose 6-phosphate <-> 1D-myo-Inositol 3-phosphate | cytosol | 5.5.1.4 | k141_78_106 | -
1D-myo-Inositol 3-phosphate phosphohydrolase | H2O + 1D-myo-Inositol 3-phosphate -> Myo-Inositol + Phosphate | cytosol | 3.1.3.25 | k141_109_42 | -

Subsystem: Inositol phosphate metabolism